# Cardiolipin Biosynthesis CL(15:0/i-17:0/i-20:0/i-24:0) (SMP0663822)

Organism: Rattus norvegicus
Category: Metabolite Pathway / Metabolic
Propagated by homology from SMP0223308

## Summary
Cardiolipin (CL) is an important component of the inner mitochondrial membrane where it constitutes about 20% of the total lipid composition. It is essential for the optimal function of numerous enzymes that are involved in mitochondrial energy metabolism (Wikipedia). Cardiolipin biosynthesis occurs mainly in the mitochondria, but there also exists an alternative synthesis route for CDP-diacylglycerol that takes place in the endoplasmic reticulum. This second route may supplement this pathway. All membrane-localized enzymes are coloured dark green in the image. First, dihydroxyacetone phosphate (or glycerone phosphate) from glycolysis is used by the cytosolic enzyme glycerol-3-phosphate dehydrogenase [NAD(+)] to synthesize sn-glycerol 3-phosphate. Second, the mitochondrial outer membrane enzyme glycerol-3-phosphate acyltransferase esterifies an acyl-group to the sn-1 position of sn-glycerol 3-phosphate to form 1-acyl-sn-glycerol 3-phosphate (lysophosphatidic acid or LPA). Third, the enzyme 1-acyl-sn-glycerol-3-phosphate acyltransferase converts LPA into phosphatidic acid (PA or 1,2-diacyl-sn-glycerol 3-phosphate) by esterifying an acyl-group to the sn-2 position of the glycerol backbone. PA is then transferred to the inner mitochondrial membrane to continue cardiolipin synthesis. Fourth, magnesium-dependent phosphatidate cytidylyltransferase catalyzes the conversion of PA into CDP-diacylglycerol. Fifth, CDP-diacylglycerol--glycerol-3-phosphate 3-phosphatidyltransferase synthesizes phosphatidylglycerophosphate (PGP). Sixth, phosphatidylglycerophosphatase and protein-tyrosine phosphatase dephosphorylates PGP to form phosphatidylglycerol (PG). Last, cardiolipin synthase catalyzes the synthesis of cardiolipin by transferring a phosphatidyl group from a second CDP-diacylglycerol to PG. It requires a divalent metal cation cofactor.

## References
PMID 15057822, PMID 22673903, PMID 15489334, PMID 15632090